One subsystem of KBase model GCF_001267175.1, a genome-scale metabolic model of Thiopseudomonas alkaliphila: 10 reactions and 2 genes.
The model file names no subsystems; reactions are grouped by the subsystem or pathway that their identifiers have in BiGG, VMH, KEGG or MetaCyc, so a group may be only a fragment of its pathway.

- ATP + heptosyl-heptosyl-kdo2-lipidA <=> ADP + 4 H+ + phospho-heptosyl-heptosyl-kdo2-lipidA in the cytosol. LPS heptose kinase I (LPS core synthesis), encoded by rfaP [AKN87_RS11300].
- ADP-L-glycero-D-manno-heptose + phospho-heptosyl-heptosyl-kdo2-lipidA => ADP + heptosyl-phospho-heptosyl-heptosyl-kdo2-lipidA in the cytosol. heptosyltransferase III (LPS core synthesis), no gene assigned.
- ATP + heptosyl-phospho-heptosyl-heptosyl-kdo2-lipidA => ADP + H+ + phospho-heptosyl-phospho-heptosyl-heptosyl-kdo2-lipidA in the cytosol. LPS heptose kinase II (LPS core synthesis), no gene assigned.
- CMP-KDO + phospho-heptosyl-phospho-heptosyl-heptosyl-kdo2-lipidA => CMP + H+ + kdo-phospho-heptosyl-phospho-heptosyl-heptosyl-kdo2-lipidA in the cytosol. 3-deoxy-D-manno-octulosonic acid transferase III (LPS core biosynthesis), no gene assigned.
- 4 H+ + dTDP-rhamnose + kdo-phospho-heptosyl-phospho-heptosyl-heptosyl-kdo2-lipidA => dTDP + inner core oligosaccharide lipid A in the cytosol. rhamnosyltransferase I (LPS core biosynthesis), no gene assigned.
- UDP-glucose + inner core oligosaccharide lipid A <=> UDP + 4 H+ + glucosyl-inner core oligosaccharide lipid A in the cytosol. glucosyltransferase I (LPS core synthesis), encoded by AKN87_RS11295.
- UDP-glucose + glucosyl-inner core oligosaccharide lipid A => UDP + galactosyl-glucosyl-inner core oligosaccharide lipid A in the cytosol. galactosyltransferase I (LPS core synthesis), no gene assigned.
- UDP-glucose + galactosyl-glucosyl-inner core oligosaccharide lipid A => UDP + glucosyl-galactosyl-glucosyl-inner core oligosaccharide lipid A in the cytosol. glucosyltransferase II (LPS core synthesis), no gene assigned.
- UDP-glucose + glucosyl-galactosyl-glucosyl-inner core oligosaccharide lipid A => UDP + glucosyl-glucosyl-galactosyl-glucosyl-inner core oligosaccharide lipid A in the cytosol. glucosyltransferase III (LPS core synthesis), no gene assigned.
- ADP-L-glycero-D-manno-heptose + glucosyl-glucosyl-galactosyl-glucosyl-inner core oligosaccharide lipid A => ADP + core oligosaccharide lipid A in the cytosol. heptosyltransferase IV (LPS core synthesis), no gene assigned.

Subsystem: Lipopolysaccharide Biosynthesis / Recycling